One subsystem of Gut microbiome atlas model msp_0801, a genome-scale metabolic model of Sutterella parvirubra (metagenomic species pangenome msp_0801): 8 reactions.
The model file names no subsystems; reactions are grouped by the subsystem or pathway that their identifiers have in BiGG, VMH, KEGG or MetaCyc, so a group may be only a fragment of its pathway.

reaction | equation | compartment | EC | gene rule | PMID
2,5-Diamino-6-hydroxy-4-(5-phosphoribosylamino)-pyrimidine | H2O + H+ + 2,5-Diamino-6-(5'-phosphoribosylamino)-4-pyrimidineone => NH3 + 5-Amino-6--5-phosphoribosylaminouracil | cytosol | 3.5.4.26 | - | -
5-amino-6-(5-phosphoribitylamino)uracil:NADP+ 1'-oxidoreductase | NADPH + H+ + 5-Amino-6--5-phosphoribosylaminouracil => NADP + 5-Amino-6--5-phosphoribitylaminouracil | cytosol | 1.1.1.193 | - | -
pyrimidine phosphatase | H2O + 5-Amino-6--5-phosphoribitylaminouracil => Phosphate + H+ + 4--1-D-Ribitylamino-5-aminouracil | cytosol | 3.1.3.- | - | -
6,7-Dimethyl-8-(1-D-ribityl)lumazine:6,7-dimethyl-8-(1-D-ribityl) | 4--1-D-Ribitylamino-5-aminouracil + 3-4-dihydroxy-2-butanone4-phosphate <=> 2 H2O + Phosphate + H+ + 6-7-Dimethyl-8--1-D-ribityllumazine | cytosol | 2.5.1.9 | - | -
6,7-Dimethyl-8-(1-D-ribityl)lumazine:6,7-dimethyl-8-(1-D-ribityl) | 2 6-7-Dimethyl-8--1-D-ribityllumazine => Riboflavin + 4--1-D-Ribitylamino-5-aminouracil | cytosol | 2.5.1.9 | - | -
ATP:riboflavin 5'-phosphotransferase | ATP + Riboflavin => ADP + FMN | cytosol | 2.7.1.26 | - | -
FAD nucleotidohydrolase | AMP + FMN => H2O + FAD | cytosol | 3.6.1.9, 3.6.1.18 | - | -
ATP:FMN adenylyltransferase | ATP + FMN => PPi + FAD | cytosol | 2.7.7.2 | - | -

Subsystem: Riboflavin metabolism